One subsystem of output_orthofinder_from_UTI89 (PaulineGHG/aucomana), a genome-scale metabolic model of an organism or community that the file does not name: 3 reactions and 3 genes.

1. bifunctional AICAR formyltransferase/IMP cyclohydrolase
   IMP + H2O <=> 5-formamido-1-(5-phospho-D-ribosyl)-imidazole-4-carboxamide  (cytosol)
   Genes: SF4078

2. phosphoribosylaminoimidazole-succinocarboxamide synthetase
   ATP + L-aspartate + 5-amino-1-(5-phospho-D-ribosyl)imidazole-4-carboxylate => H+ + ADP + phosphate + 5'-phosphoribosyl-4-(N-succinocarboxamide)-5-aminoimidazole  (cytosol)
   Genes: SF2519

3. adenylosuccinate lyase
   5'-phosphoribosyl-4-(N-succinocarboxamide)-5-aminoimidazole <=> 5-amino-1-(5-phospho-D-ribosyl)imidazole-4-carboxamide + fumarate  (cytosol)
   Genes: SF1150

Genes: SF1150, SF4078, SF2519

Subsystem: inosine-5'-phosphate biosynthesis III